One subsystem of AGORA2 Escherichia coli P0298942 3, a genome-scale metabolic model of Escherichia coli P0298942 3, version 2.01: 8 reactions and 13 genes.

1. (5-Glutamyl)-peptide:amino-acid 5-glutamyltransferase, EC 2.3.2.2
   L-3-Cyanoalanine + L-glutamate + H+ <-> gamma-Glutamyl-beta-cyanoalanine + H2O  (cytosol)
   Genes: ECP02989423_RS19395

2. (5-Glutamyl)-peptide:amino-acid 5-glutamyltransferase, EC 2.3.2.2
   L-3-Cyanoalanine + L-glutamate + 2 H+ -> gamma-Glutamyl-3-aminopropiononitrile + CO2 + H2O  (cytosol)
   Genes: ECP02989423_RS19395

3. Alanyl Aminopeptidase (Cys-Gly), EC 3.4.11.1, 3.4.11.2, 3.4.11.23, 3.4.13.-, 3.4.13.18
   L-cysteinylglycine + H2O -> L-cysteine + Glycine  (cytosol)
   Genes: ECP02989423_RS00790 or ECP02989423_RS24155 or ECP02989423_RS13160 or ECP02989423_RS05285 or ECP02989423_RS01335 or ECP02989423_RS04730 or ECP02989423_RS13875 or (ECP02989423_RS24520 or ECP02989423_RS04730)

4. Gamma-Glutamylcysteine Synthetase, EC 6.3.2.2
   ATP + L-cysteine + L-glutamate -> ADP + gamma-L-Glutamyl-L-cysteine + H+ + phosphate  (cytosol)
   Genes: ECP02989423_RS14610

5. Glutathione Synthetase, EC 6.3.2.3
   ATP + gamma-L-Glutamyl-L-cysteine + Glycine -> ADP + Reduced glutathione + H+ + phosphate  (cytosol)
   Genes: ECP02989423_RS15935

6. Glutathione Peroxidase, EC 1.11.1.9
   2 Reduced glutathione + Hydrogen peroxide -> Oxidized glutathione + 2 H2O  (cytosol)
   Genes: ECP02989423_RS09470

7. glutathione disulfide reductase, EC 1.8.1.7
   2 Reduced glutathione + NADP+ <-> Oxidized glutathione + H+ + NADPH  (cytosol)
   Genes: ECP02989423_RS19675

8. Gamma-glutamyltransferase, EC 2.3.2.2
   L-cysteinylglycine + L-glutamate -> Reduced glutathione + H2O  (cytosol)
   Genes: ECP02989423_RS19395

Subsystem: Glutathione metabolism